# Metabolic pathways - Botrytis cinerea (gray mold) (part 10 of 10)
KEGG pathway bfu01100
Organism: Botrytis cinerea (gray mold) (Eukaryotes > Fungi > Ascomycetes > Leotiomycetes)
Genes are placed on KEGG's reference pathway by orthology. The organism may not use every step.

[Further reactions]
Pantetheine <=> Pantetheine 4'-phosphate. ATP + Pantetheine <=> ADP + Pantetheine 4'-phosphate (R02971, EC 2.7.1.33). Catalysed by type II pantothenate kinase: Bccab1.
Leukotriene B4 <=> Leukotriene A4. Leukotriene A4 + H2O <=> Leukotriene B4 (R03057, EC 3.3.2.6). Catalysed by leukotriene-A4 hydrolase: Bclap2 (BCIN_09g05630).
O-Acetyl-L-homoserine <=> L-Cystathionine. O-Acetyl-L-homoserine + L-Cysteine <=> L-Cystathionine + Acetate (R03217, EC 2.5.1.48). Catalysed by cystathionine gamma-synthase: BcStr2.
4-Trimethylammoniobutanal <=> 4-Trimethylammoniobutanoate. 4-Trimethylammoniobutanal + NAD+ + H2O <=> 4-Trimethylammoniobutanoate + NADH + H+ (R03283, EC 1.2.1.3). Catalysed by aldehyde dehydrogenase (NAD+): BCIN_03g01130, BCIN_13g05810.
4-Trimethylammoniobutanoate <=> Carnitine. 4-Trimethylammoniobutanoate + 2-Oxoglutarate + Oxygen <=> Carnitine + Succinate + CO2 (R02397, EC 1.14.11.1). Catalysed by gamma-butyrobetaine dioxygenase: BCIN_15g01670.
Pseudouridine <=> Pseudouridine 5'-phosphate. ATP + Pseudouridine <=> ADP + Pseudouridine 5'-phosphate (R03315, EC 2.7.1.83). Catalysed by pseudouridylate synthase / pseudouridine kinase: BCIN_07g02520.
N6,N6,N6-Trimethyl-L-lysine <=> (3S)-3-Hydroxy-N6,N6,N6-trimethyl-L-lysine. N6,N6,N6-Trimethyl-L-lysine + 2-Oxoglutarate + Oxygen <=> (3S)-3-Hydroxy-N6,N6,N6-trimethyl-L-lysine + Succinate + CO2 (R03451, EC 1.14.11.8). Catalysed by trimethyllysine dioxygenase: BCIN_10g02100.
2-Hydroxyglutarate <=> 2-Oxoglutarate. 2-Hydroxyglutarate + FAD <=> 2-Oxoglutarate + FADH2 (R03534, EC 1.1.99.2). Catalysed by 2-hydroxyglutarate dehydrogenase: BCIN_07g04400.
Cyanate <=> Carbamate. Cyanate + H+ + HCO3- <=> CO2 + Carbamate (R03546, EC 4.2.1.104). Catalysed by cyanate lyase: BCIN_08g05630.
Carbamate <=> Carbamoyl phosphate. ATP + Carbamate <=> ADP + Carbamoyl phosphate (R01395, EC 6.3.5.5). Catalysed by carbamoyl-phosphate synthase large subunit: Bccpa2; carbamoyl-phosphate synthase small subunit: BccarA; carbamoyl-phosphate synthase / aspartate carbamoyltransferase: BCIN_12g04860.
Linoleate <=> Phosphatidylcholine. Phosphatidylcholine + H2O <=> 1-Acyl-sn-glycero-3-phosphocholine + Linoleate (R07064, EC 3.1.1.4). Catalysed by TAG lipase / steryl ester hydrolase / phospholipase A2 / LPA acyltransferase: BCIN_01g08360; cytosolic phospholipase A2: BCIN_03g07890.
Glutaminyl-tRNA <=> L-Glutamine. ATP + L-Glutamine + tRNA(Gln) <=> AMP + Diphosphate + Glutaminyl-tRNA (R03652, EC 6.1.1.18). Catalysed by glutaminyl-tRNA synthetase: Bcgln4 (BCIN_12g05290).
5,6-Dihydroxyindole <=> Indole-5,6-quinone. 2 5,6-Dihydroxyindole + Oxygen <=> 2 Indole-5,6-quinone + 2 H2O (R04884, EC 1.14.18.1). Catalysed by tyrosinase: BCIN_01g08630, BCIN_02g02120, BCIN_03g00690, BCIN_03g07730, BCIN_06g00420, BCIN_11g02170, BCIN_13g02250, BCIN_14g05570, BCIN_15g03960, BCIN_15g05090, BCIN_16g01460.
Aminoacetone <=> Methylglyoxal. Aminoacetone + H2O + Oxygen <=> Methylglyoxal + Ammonia + Hydrogen peroxide (R02529, EC 1.4.3.21). Catalysed by primary-amine oxidase: BCIN_01g08900, BCIN_02g05100, BCIN_05g07030.
Phylloquinone <=> Phylloquinol. Phylloquinone + NADH + H+ <=> Phylloquinol + NAD+ (R03816, EC 1.6.5.2). Catalysed by NAD(P)H dehydrogenase (quinone): Bcnqo1.
Tryparedoxin <=> Tryparedoxin disulfide. 2'-Deoxyribonucleoside diphosphate + Tryparedoxin disulfide + H2O <=> Ribonucleoside diphosphate + Tryparedoxin (R08363, EC 1.17.4.1). Catalysed by ribonucleoside-diphosphate reductase subunit M1: BCIN_04g06740; ribonucleoside-diphosphate reductase subunit M2: BCIN_08g01360.
Protein lysine <=> Protein N6-methyl-L-lysine. Protein lysine + S-Adenosyl-L-methionine <=> Protein N6-methyl-L-lysine + S-Adenosyl-L-homocysteine (R03875, EC 2.1.1.354, 2.1.1.355, 2.1.1.359, 2.1.1.360). Catalysed by [histone H3]-lysine4 N-trimethyltransferase ASH1L: BCIN_01g02240; [histone H3]-lysine9 N-trimethyltransferase SUV39H: BcDIM5 (BCIN_11g02360); [histone H3]-lysine4 N-trimethyltransferase SETD1: Bcset1 (BCIN_06g06760); [histone H3]-lysine79 N-trimethyltransferase: Bcdot1 (BCIN_08g04180); [histone H3]-lysine36 N-trimethyltransferase: Bcset2 (BCIN_10g05250).
Protein N6-methyl-L-lysine <=> Protein N6,N6-dimethyl-L-lysine. S-Adenosyl-L-methionine + Protein N6-methyl-L-lysine <=> S-Adenosyl-L-homocysteine + Protein N6,N6-dimethyl-L-lysine (R04866, EC 2.1.1.354, 2.1.1.355, 2.1.1.359, 2.1.1.360, 2.1.1.362). Catalysed by [histone H3]-lysine4 N-trimethyltransferase ASH1L: BCIN_01g02240; [histone H3]-lysine9 N-trimethyltransferase SUV39H: BcDIM5; [histone H3]-lysine4 N-trimethyltransferase SETD1: Bcset1; [histone H3]-lysine79 N-trimethyltransferase: Bcdot1; [histone H4]-N-methyl-L-lysine20 N-methyltransferase: BCIN_16g03730; [histone H3]-lysine36 N-trimethyltransferase: Bcset2.
Protein N6,N6-dimethyl-L-lysine <=> Protein N6,N6,N6-trimethyl-L-lysine. S-Adenosyl-L-methionine + Protein N6,N6-dimethyl-L-lysine <=> S-Adenosyl-L-homocysteine + Protein N6,N6,N6-trimethyl-L-lysine (R04867, EC 2.1.1.354, 2.1.1.355, 2.1.1.359, 2.1.1.360). Catalysed by [histone H3]-lysine4 N-trimethyltransferase ASH1L: BCIN_01g02240; [histone H3]-lysine9 N-trimethyltransferase SUV39H: BcDIM5; [histone H3]-lysine4 N-trimethyltransferase SETD1: Bcset1; [histone H3]-lysine79 N-trimethyltransferase: Bcdot1; [histone H3]-lysine36 N-trimethyltransferase: Bcset2.
Glutaminyl-tRNA <=> L-Glutamyl-tRNA(Gln). Glutaminyl-tRNA + L-Glutamate + Orthophosphate + ADP <=> L-Glutamyl-tRNA(Gln) + L-Glutamine + ATP + H2O (R03905, EC 6.3.5.7). Catalysed by aspartyl-tRNA(Asn)/glutamyl-tRNA(Gln) amidotransferase subunit A: BCIN_08g04450; aspartyl-tRNA(Asn)/glutamyl-tRNA(Gln) amidotransferase subunit B: BCIN_02g07380.
3-Hydroxyisovaleryl-CoA <=> 3-Methylcrotonyl-CoA. 3-Hydroxyisovaleryl-CoA <=> 3-Methylcrotonyl-CoA + H2O (R04137, EC 4.2.1.17). Catalysed by enoyl-CoA hydratase: BCIN_03g05840.
Globoside <=> alpha-D-Galactosyl-(1->4)-beta-D-galactosyl-(1->4)-beta-D-glucosyl-(1<->1)-ceramide. alpha-D-Galactosyl-(1->4)-beta-D-galactosyl-(1->4)-beta-D-glucosyl-(1<->1)-ceramide + N-Acetyl-D-galactosamine <=> Globoside + H2O (R04184, EC 3.2.1.52). Catalysed by hexosaminidase: BCIN_07g04810.
alpha-D-Galactosyl-(1->4)-beta-D-galactosyl-(1->4)-beta-D-glucosyl-(1<->1)-ceramide <=> Lactosylceramide. alpha-D-Galactosyl-(1->4)-beta-D-galactosyl-(1->4)-beta-D-glucosyl-(1<->1)-ceramide + H2O <=> D-Galactose + Lactosylceramide (R03618, EC 3.2.1.22). Catalysed by alpha-galactosidase: BCIN_01g08110, BCIN_03g02710, BCIN_08g02120.
(2S,3S)-3-Hydroxy-2-methylbutanoyl-CoA <=> 2-Methylacetoacetyl-CoA. (2S,3S)-3-Hydroxy-2-methylbutanoyl-CoA + NAD+ <=> 2-Methylacetoacetyl-CoA + NADH + H+ (R04203, EC 1.1.1.178, 1.1.1.35). Catalysed by 3-hydroxyacyl-CoA dehydrogenase / 3-hydroxy-2-methylbutyryl-CoA dehydrogenase: BCIN_05g06820.
(2S,3S)-3-Hydroxy-2-methylbutanoyl-CoA <=> 2-Methylbut-2-enoyl-CoA. (2S,3S)-3-Hydroxy-2-methylbutanoyl-CoA <=> 2-Methylbut-2-enoyl-CoA + H2O (R04204, EC 4.2.1.17). Catalysed by enoyl-CoA hydratase: BCIN_03g05840.
2-Methylbut-2-enoyl-CoA <=> (S)-2-Methylbutanoyl-CoA. (S)-2-Methylbutanoyl-CoA + Acceptor <=> 2-Methylbut-2-enoyl-CoA + Reduced acceptor (R03172, EC 1.3.8.5, 1.3.8.7). Catalysed by acyl-CoA dehydrogenase: BCIN_07g03290, BCIN_16g03180; short-chain 2-methylacyl-CoA dehydrogenase: BCIN_12g04690.
2-Aminoethylphosphonate <=> CMP-2-aminoethylphosphonate. CTP + 2-Aminoethylphosphonate <=> Diphosphate + CMP-2-aminoethylphosphonate (R04247, EC 2.7.7.14). Catalysed by ethanolamine-phosphate cytidylyltransferase: Bcect1.
CMP-2-aminoethylphosphonate <=> Diacylglyceryl-2-aminoethylphosphonate. CMP-2-aminoethylphosphonate + 1,2-Diacyl-sn-glycerol <=> CMP + Diacylglyceryl-2-aminoethylphosphonate (R04920, EC 2.7.8.1). Catalysed by ethanolaminephosphotransferase: BCIN_05g07340, BCIN_06g02130.
O-1-Alk-1-enyl-2-acyl-sn-glycero-3-phosphoethanolamine <=> 1-Alkenyl-2-acylglycerol. O-1-Alk-1-enyl-2-acyl-sn-glycero-3-phosphoethanolamine + H2O <=> 1-Alkenyl-2-acylglycerol + Ethanolamine phosphate (R07381, EC 3.1.4.3). Catalysed by phospholipase C: BCIN_03g05600.
O-1-Alk-1-enyl-2-acyl-sn-glycero-3-phosphoethanolamine <=> 1-Alkenyl-2-acylglycerol. O-1-Alk-1-enyl-2-acyl-sn-glycero-3-phosphoethanolamine + CMP <=> 1-Alkenyl-2-acylglycerol + CDP-ethanolamine (R07384, EC 2.7.8.1). Catalysed by ethanolaminephosphotransferase: BCIN_05g07340, BCIN_06g02130.
O-1-Alk-1-enyl-2-acyl-sn-glycero-3-phosphoethanolamine <=> 2-Acyl-1-(1-alkenyl)-sn-glycero-3-phosphate. O-1-Alk-1-enyl-2-acyl-sn-glycero-3-phosphoethanolamine + H2O <=> 2-Acyl-1-(1-alkenyl)-sn-glycero-3-phosphate + Ethanolamine (R07385, EC 3.1.4.4). Catalysed by phospholipase D1/2: BCIN_02g01720, BCIN_09g01240, BCIN_12g00770.
N-Acetyl-D-galactosaminyl-(N-acetylneuraminyl)-D-galactosyl-D-glucosylceramide <=> GM3. N-Acetyl-D-galactosaminyl-(N-acetylneuraminyl)-D-galactosyl-D-glucosylceramide + H2O <=> GM3 + N-Acetyl-D-galactosamine (R04586, EC 3.2.1.52). Catalysed by hexosaminidase: BCIN_07g04810.
5-Hydroxyindoleacetaldehyde <=> 5-Hydroxyindoleacetate. 5-Hydroxyindoleacetaldehyde + NAD+ + H2O <=> 5-Hydroxyindoleacetate + H+ + NADH (R04903, EC 1.2.1.3). Catalysed by aldehyde dehydrogenase (NAD+): BCIN_03g01130, BCIN_13g05810.
5-Hydroxykynurenamine <=> 5-Hydroxykynurenine. 5-Hydroxykynurenamine + CO2 <=> 5-Hydroxykynurenine (R04909, EC 4.1.1.28). Catalysed by aromatic-L-amino-acid/L-tryptophan decarboxylase: BCIN_06g01710.
Se-Methyl-L-selenocysteine <=> Methaneselenol. Se-Methyl-L-selenocysteine + H2O <=> Pyruvate + Ammonia + Methaneselenol (R09366, EC 4.4.1.1). Catalysed by cystathionine gamma-lyase: Bccys3.
L-Selenocysteine <=> L-Selenocystathionine. O-Phosphorylhomoserine + L-Selenocysteine <=> L-Selenocystathionine + Orthophosphate (R04944, EC 2.5.1.48). Catalysed by cystathionine gamma-synthase: BcStr2.
L-Selenocystathionine <=> Selenohomocysteine. L-Selenocystathionine + H2O <=> Selenohomocysteine + Ammonia + Pyruvate (R04941, EC 4.4.1.13). Catalysed by cysteine-S-conjugate beta-lyase: BcmetC.
Selenohomocysteine <=> L-Selenomethionine. Selenohomocysteine + 5-Methyltetrahydropteroyltri-L-glutamate <=> L-Selenomethionine + Tetrahydropteroyltri-L-glutamate (R09365, EC 2.1.1.14). Catalysed by 5-methyltetrahydropteroyltriglutamate--homocysteine methyltransferase: Bcmet6.
L-Selenomethionine <=> Methaneselenol. L-Selenomethionine + H2O <=> Methaneselenol + Ammonia + 2-Oxobutanoate (R04770, EC 4.4.1.1). Catalysed by cystathionine gamma-lyase: Bccys3.
L-Selenomethionine <=> Selenomethionyl-tRNA(Met). ATP + L-Selenomethionine + tRNA(Met) <=> AMP + Diphosphate + Selenomethionyl-tRNA(Met) (R04773, EC 6.1.1.10). Catalysed by methionyl-tRNA synthetase: BCIN_04g04260, Bcmsm1 (BCIN_05g06030).
L-Selenocysteine <=> L-Selenocystathionine. O-Succinyl-L-homoserine + L-Selenocysteine <=> L-Selenocystathionine + Succinate (R04946, EC 2.5.1.48). Catalysed by cystathionine gamma-synthase: BcStr2.
GA2 <=> Lactosylceramide. GA2 + H2O <=> Lactosylceramide + N-Acetyl-D-galactosamine (R03492, EC 3.2.1.52). Catalysed by hexosaminidase: BCIN_07g04810.
trans-3-Chloroacrylic acid <=> trans-3-Chloroallyl aldehyde. trans-3-Chloroallyl aldehyde + H2O <=> trans-3-Chloroacrylic acid + 2 H+ (R05237, EC 1.2.1.3). Catalysed by aldehyde dehydrogenase (NAD+): BCIN_03g01130, BCIN_13g05810.
trans-3-Chloroallyl aldehyde <=> trans-3-Chloro-2-propene-1-ol. trans-3-Chloro-2-propene-1-ol + NAD+ <=> trans-3-Chloroallyl aldehyde + NADH + H+ (R05233, EC 1.1.1.1). Catalysed by S-(hydroxymethyl)glutathione dehydrogenase / alcohol dehydrogenase: Bcsfa1; alcohol dehydrogenase, propanol-preferring: BCIN_01g02880, BCIN_01g02900, BCIN_13g05580.
cis-3-Chloroacrylic acid <=> cis-3-Chloroallyl aldehyde. cis-3-Chloroallyl aldehyde + H2O <=> cis-3-Chloroacrylic acid + 2 H+ (R05238, EC 1.2.1.3). Catalysed by aldehyde dehydrogenase (NAD+): BCIN_03g01130, BCIN_13g05810.
cis-3-Chloroallyl aldehyde <=> cis-3-Chloro-2-propene-1-ol. cis-3-Chloro-2-propene-1-ol + NAD+ <=> cis-3-Chloroallyl aldehyde + NADH + H+ (R05234, EC 1.1.1.1). Catalysed by S-(hydroxymethyl)glutathione dehydrogenase / alcohol dehydrogenase: Bcsfa1; alcohol dehydrogenase, propanol-preferring: BCIN_01g02880, BCIN_01g02900, BCIN_13g05580.
Chloroacetic acid <=> Chloroacetaldehyde. Chloroacetaldehyde + NAD+ + H2O <=> Chloroacetic acid + NADH + H+ (R05286, EC 1.2.1.3). Catalysed by aldehyde dehydrogenase (NAD+): BCIN_03g01130, BCIN_13g05810.
1-Phosphatidyl-1D-myo-inositol 3,5-bisphosphate <=> 1-Phosphatidyl-1D-myo-inositol 3-phosphate. ATP + 1-Phosphatidyl-1D-myo-inositol 3-phosphate <=> ADP + 1-Phosphatidyl-1D-myo-inositol 3,5-bisphosphate (R05802, EC 2.7.1.150). Catalysed by 1-phosphatidylinositol-3-phosphate 5-kinase: Bcfab1 (BCIN_06g02360).
L-Allothreonine <=> Glycine. L-Allothreonine <=> Glycine + Acetaldehyde (R06171, EC 4.1.2.48). Catalysed by threonine aldolase: BCIN_02g03790.
D-Arabitol <=> D-Ribulose. D-Arabitol + NAD+ <=> D-Ribulose + NADH + H+ (R07134, EC 1.1.1.250). Catalysed by D-arabinitol 2-dehydrogenase: BCIN_08g02950.
D-Arabitol <=> D-Xylulose. D-Arabitol + NADP+ <=> D-Xylulose + NADPH + H+ (R07143, EC 1.1.1.287). Catalysed by D-arabinitol dehydrogenase (NADP+): BCIN_14g04580.
D-Arabitol <=> D-Ribulose. D-Arabitol + NADP+ <=> D-Ribulose + NADPH + H+ (R07144, EC 1.1.1.287). Catalysed by D-arabinitol dehydrogenase (NADP+): BCIN_14g04580.
D-Sorbitol <=> L-Sorbose. D-Sorbitol + NADP+ <=> L-Sorbose + NADPH + H+ (R07346, EC 1.1.1.289). Catalysed by sorbose reductase: BCIN_02g00470, BCIN_13g04760, BCIN_16g03380.
1-(1-Alkenyl)-sn-glycero-3-phosphoethanolamine <=> O-1-Alk-1-enyl-2-acyl-sn-glycero-3-phosphoethanolamine. O-1-Alk-1-enyl-2-acyl-sn-glycero-3-phosphoethanolamine + H2O <=> 1-(1-Alkenyl)-sn-glycero-3-phosphoethanolamine + Carboxylate (R07379, EC 3.1.1.4). Catalysed by TAG lipase / steryl ester hydrolase / phospholipase A2 / LPA acyltransferase: BCIN_01g08360; cytosolic phospholipase A2: BCIN_03g07890.
(R)-Lipoate <=> Lipoyl-AMP. ATP + (R)-Lipoate <=> Diphosphate + Lipoyl-AMP (R07770, EC 6.3.1.20). Catalysed by lipoate---protein ligase: BCIN_04g02960.
Phosphatidylinositol-3,4,5-trisphosphate <=> 1-Phosphatidyl-1D-myo-inositol 3,4-bisphosphate. Phosphatidylinositol-3,4,5-trisphosphate + H2O <=> 1-Phosphatidyl-1D-myo-inositol 3,4-bisphosphate + Orthophosphate (R09827, EC 3.1.3.36). Catalysed by inositol polyphosphate 5-phosphatase INPP5B/F: BCIN_10g03760; synaptojanin: BCIN_01g05920.
Linamarin <=> Acetone cyanohydrin. Linamarin + H2O <=> Acetone cyanohydrin + beta-D-Glucose (R10040, EC 3.2.1.21). Catalysed by beta-glucosidase: BCIN_07g06700, BCIN_10g02650; beta-glucosidase: BCIN_03g08710, BCIN_05g07270, BCIN_06g04840, BCIN_08g06830, BCIN_09g02640, BCIN_09g04850, Bcsap1, BCIN_09g06990, BCIN_10g05590, BCIN_10g05630, BCIN_12g02830, BCIN_14g00480, BCIN_15g02440.
Nitroalkane <=> Nitrite. Nitroalkane + H2O + Oxygen <=> Aldehyde + Nitrite + Hydrogen peroxide (R10388, EC 1.7.3.1). Catalysed by nitroalkane oxidase: BCIN_07g06070.
Nitroalkane <=> Nitrite. Nitroalkane + H2O + Oxygen <=> Ketone + Nitrite + Hydrogen peroxide (R10389, EC 1.7.3.1). Catalysed by nitroalkane oxidase: BCIN_07g06070.
Propan-2-ol <=> Acetone. Propan-2-ol + NAD+ <=> Acetone + NADH + H+ (R10703, EC 1.1.1.-). Catalysed by alcohol dehydrogenase: BCIN_06g04590, BCIN_15g05660.
2-Aminoethylphosphonate <=> (2-Amino-1-hydroxyethyl)phosphonate. 2-Aminoethylphosphonate + 2-Oxoglutarate + Oxygen <=> (2-Amino-1-hydroxyethyl)phosphonate + Succinate + CO2 (R10724, EC 1.14.11.46). Catalysed by 2-aminoethylphosphonate dioxygenase: BCIN_06g00110.
L-Rhamnose <=> L-Rhamnono-1,4-lactone. L-Rhamnose + NADP+ <=> L-Rhamnono-1,4-lactone + NADPH + H+ (R10788, EC 1.1.1.377, 1.1.1.378). Catalysed by L-rhamnose 1-dehydrogenase: BCIN_14g04170.
Very-long-chain (3R)-3-hydroxyacyl-CoA <=> Very-long-chain 3-oxoacyl-CoA. Very-long-chain (3R)-3-hydroxyacyl-CoA + NADP+ <=> Very-long-chain 3-oxoacyl-CoA + NADPH + H+ (R10826, EC 1.1.1.330). Catalysed by 17beta-estradiol 17-dehydrogenase / very-long-chain 3-oxoacyl-CoA reductase: BCIN_15g05550.
Very-long-chain (3R)-3-hydroxyacyl-CoA <=> Very-long-chain trans-2,3-dehydroacyl-CoA. Very-long-chain (3R)-3-hydroxyacyl-CoA <=> Very-long-chain trans-2,3-dehydroacyl-CoA + H2O (R10827, EC 4.2.1.134). Catalysed by very-long-chain (3R)-3-hydroxyacyl-CoA dehydratase: Bcphs1 (BCIN_08g03790).
L-Allothreonine <=> L-2-Amino-3-oxobutanoic acid. L-Allothreonine + NADP+ <=> L-2-Amino-3-oxobutanoic acid + NADPH + H+ (R10851, EC 1.1.1.381). Catalysed by 3-hydroxy acid dehydrogenase / malonic semialdehyde reductase: BCIN_12g05190.
1-Phosphatidyl-1D-myo-inositol 3,5-bisphosphate <=> 1-Phosphatidyl-1D-myo-inositol 5-phosphate. 1-Phosphatidyl-1D-myo-inositol 3,5-bisphosphate + H2O <=> 1-Phosphatidyl-1D-myo-inositol 5-phosphate + Orthophosphate (R10928, EC 3.1.3.95). Catalysed by myotubularin-related protein 6/7/8: Bcymr1 (BCIN_10g05420).
(S)-2-Aminobutanoate <=> 2-Oxobutanoate. (S)-2-Aminobutanoate + 2-Oxoglutarate <=> 2-Oxobutanoate + L-Glutamate (R10991, EC 2.6.1.42). Catalysed by branched-chain amino acid aminotransferase: BCIN_01g08330, BCIN_01g09170, BCIN_04g01520, BCIN_11g00970.
(S)-2-Aminobutanoate <=> gamma-L-Glutamyl-L-2-aminobutyrate. ATP + L-Glutamate + (S)-2-Aminobutanoate <=> ADP + Orthophosphate + gamma-L-Glutamyl-L-2-aminobutyrate (R10993, EC 6.3.2.2). Catalysed by glutamate---cysteine ligase catalytic subunit: Bcgsh1; glutamate---cysteine ligase regulatory subunit: BCIN_14g01940.
gamma-L-Glutamyl-L-2-aminobutyrate <=> Ophthalmate. ATP + gamma-L-Glutamyl-L-2-aminobutyrate + Glycine <=> ADP + Orthophosphate + Ophthalmate (R10994, EC 6.3.2.3). Catalysed by glutathione synthase: Bcgsh2.
L-Rhamnose <=> L-Rhamnono-1,4-lactone. L-Rhamnose + NAD+ <=> L-Rhamnono-1,4-lactone + NADH + H+ (R10995, EC 1.1.1.378). Catalysed by L-rhamnose 1-dehydrogenase: BCIN_14g04170.
(R)-Lipoate <=> Enzyme N6-(lipoyl)lysine. ATP + (R)-Lipoate + [Lipoyl-carrier protein]-L-lysine <=> Protein N6-(lipoyl)lysine + AMP + Diphosphate (R11143, EC 6.3.1.20). Catalysed by lipoate---protein ligase: BCIN_04g02960.
1-Phosphatidyl-1D-myo-inositol 3,5-bisphosphate <=> 1-Phosphatidyl-1D-myo-inositol 3-phosphate. 1-Phosphatidyl-1D-myo-inositol 3,5-bisphosphate + H2O <=> 1-Phosphatidyl-1D-myo-inositol 3-phosphate + Orthophosphate (R12124, EC 3.1.3.-). Catalysed by phosphatidylinositol 3,5-bisphosphate 5-phosphatase: Bcfig4 (BCIN_12g01640).
Polyprenol <=> Dolichol. Dolichol + NADP+ <=> Polyprenol + NADPH + H+ (R12299, EC 1.3.1.94). Catalysed by 3-oxo-5-alpha-steroid 4-dehydrogenase 3 / polyprenol reductase: BCIN_10g03390.
Dolichal <=> ditrans,polycis-Polyprenal. Dolichal + NADP+ <=> ditrans,polycis-Polyprenal + NADPH + H+ (R13444, EC 1.3.1.94). Catalysed by 3-oxo-5-alpha-steroid 4-dehydrogenase 3 / polyprenol reductase: BCIN_10g03390.
(R)-Lipoate <=> Lipoylprotein. ATP + (R)-Lipoate + Glycine cleavage system H <=> Lipoylprotein + AMP + Diphosphate (R12433, EC 6.3.1.20). Catalysed by lipoate---protein ligase: BCIN_04g02960.
Dihydrolipoate <=> Dihydrolipoyl-AMP. ATP + Dihydrolipoate <=> Dihydrolipoyl-AMP + Diphosphate (R12434). Catalysed by lipoate---protein ligase: BCIN_04g02960.
C22972 <=> C22966 + Hexadecanoic acid. C22972 + H2O <=> C22966 + Hexadecanoic acid (R12687, EC 3.-.-.-). Catalysed by GPI inositol-deacylase: Bcbst1.
C22966 <=> C22967. C22966 + H2O <=> C22967 + Unsaturated fatty acid (R13395, EC 3.1.1.-). Catalysed by post-GPI attachment to proteins factor 3: Bcper1.
Daidzin <=> Daidzein. Daidzin + H2O <=> Daidzein + beta-D-Glucose (R13051, EC 3.2.1.21). Catalysed by beta-glucosidase: BCIN_03g08710, BCIN_05g07270, BCIN_06g04840, BCIN_08g06830, BCIN_09g02640, BCIN_09g04850, Bcsap1, BCIN_09g06990, BCIN_10g05590, BCIN_10g05630, BCIN_12g02830, BCIN_14g00480, BCIN_15g02440.
beta-D-Fructose 2,6-bisphosphate <=> D-Fructose 6-phosphate. ATP + D-Fructose 6-phosphate <=> ADP + beta-D-Fructose 2,6-bisphosphate (R13202, EC 2.7.1.105). Catalysed by 6-phosphofructo-2-kinase: BCIN_15g03340.
Acyl-[acyl-carrier protein] + Malonyl-[acyl-carrier protein] <=> 3-Oxoacyl-[acyl-carrier protein] + CO2 + Acyl-carrier protein (R02768, EC 2.3.1.179). Catalysed by 3-oxoacyl-[acyl-carrier-protein] synthase II: Bccem1.

[Other genes on the map]
Bcrip1 (BCIN_12g04650): Bcrip1 [K00411; EC 7.1.1.8]
Bccyt1 (BCIN_01g10340): Bccyt1 [K00413]
Bcqcr2 (BCIN_02g02520): Bcqcr2 [K00415]
Bcqcr6 (BCIN_03g06580): Bcqcr6 [K00416]
Bcqcr7 (BCIN_04g01280): Bcqcr7 [K00417]
Bcqcr8 (BCIN_14g04860): Bcqcr8 [K00418]
BCIN_03g08370: hypothetical protein [K00419]
Bcole1 (BCIN_07g06310): Bcole1 [K00507; EC 1.14.19.1]
BCIN_04g00750: hypothetical protein [K01535; EC 7.1.2.1]
BCIN_12g06020: hypothetical protein [K01535; EC 7.1.2.1]
BCIN_02g02250: hypothetical protein [K01549]
Bcatp4 (BCIN_02g04170): Bcatp4 [K02127]
BCIN_10g01500: hypothetical protein [K02128]
Bcatp1 (BCIN_15g01120): Bcatp1 [K02132]
Bcatp2 (BCIN_15g02080): Bcatp2 [K02133; EC 7.1.2.2]
BCIN_10g05090: Bcatp16 [K02134]
BCIN_02g02510: hypothetical protein [K02135]
Bcatp3 (BCIN_07g04690): Bcatp3 [K02136]
Bcatp5 (BCIN_09g02670): Bcatp5 [K02137]
Bcatp7 (BCIN_09g03570): Bcatp7 [K02138]
BCIN_12g06540: Bcatp17 [K02139]
BCIN_05g01140: Bcatp20 [K02140]
BCIN_11g06080: hypothetical protein [K02141]
BCIN_06g02770: hypothetical protein [K02142]
BCIN_12g02610: hypothetical protein [K02143]
BCIN_11g04880: Bcvma13 [K02144]
Bcvma1 (BCIN_04g03660): Bcvma1 [K02145; EC 7.1.2.2]
Bcvma6 (BCIN_05g05800): Bcvma6 [K02146]
Bcvma2 (BCIN_04g04820): Bcvma2 [K02147]
Bcvma5 (BCIN_11g00170): Bcvma5 [K02148]
Bcvma8 (BCIN_12g05090): Bcvma8 [K02149]
Bcvma4 (BCIN_09g06160): Bcvma4 [K02150]
Bcvma7 (BCIN_15g03480): Bcvma7 [K02151]
BCIN_14g01610: Bcvma10 [K02152]
Bcvma9 (BCIN_15g05450): Bcvma9 [K02153]
BCIN_05g05970: hypothetical protein [K02154]
BCIN_03g02770: hypothetical protein [K02155]
BCIN_08g03770: Bcvma11 [K02155]
Bcvma3 (BCIN_14g02010): Bcvma3 [K02155]
BCIN_14g05010: Bccox11 [K02258]
BCIN_02g03350: Bccox17 [K02260]
BCIN_15g02110: hypothetical protein [K02263]
Bccox6 (BCIN_02g04250): Bccox6 [K02264]
Bccox4 (BCIN_08g03610): Bccox4 [K02265]
BCIN_01g02120: Bccox13 [K02266]
BCIN_14g04620: Bccox12 [K02267]
BCIN_14g02980: hypothetical protein [K02269]
BCIN_04g01940: hypothetical protein [K02272]
BCIN_01g09980: hypothetical protein [K02564; EC 3.5.99.6]
BCIN_06g04990: hypothetical protein [K03372; EC 2.3.1.-]
BCIN_12g04040: Bcvma16 [K03661]
Bcnde4 (BCIN_03g08570): Bcnde4 [K03885; EC 1.6.5.9]
Bcnde2 (BCIN_08g03710): Bcnde2 [K03885; EC 1.6.5.9]
Bcnde1 (BCIN_12g03700): Bcnde1 [K03885; EC 1.6.5.9]
BCIN_12g06550: hypothetical protein [K03937]
BCIN_10g01120: hypothetical protein [K03938]
BCIN_16g03780: hypothetical protein [K03939]
BCIN_09g03920: hypothetical protein [K03946]
BCIN_03g07820: hypothetical protein [K03949]
BCIN_03g02440: hypothetical protein [K03950]
BCIN_08g01490: hypothetical protein [K03952]
BCIN_02g05960: hypothetical protein [K03953]
Bcacp1 (BCIN_02g08010): Bcacp1 [K03955]
BCIN_10g04670: hypothetical protein [K03959]
BCIN_14g00100: hypothetical protein [K03963]
BCIN_06g06130: hypothetical protein [K03964]
BCIN_02g06810: hypothetical protein [K03965]
BCIN_02g05940: hypothetical protein [K05289]
Bcgpi8 (BCIN_06g07500): Bcgpi8 [K05290]
BCIN_06g01310: Bcgpi17 [K05291]
BCIN_08g07060: Bcgpi16 [K05292]
Bcgab1 (BCIN_01g04720): Bcgab1 [K05293]
Bcmnn9 (BCIN_06g03220): Bcmnn9 [K05529; EC 2.4.1.232]
BCIN_02g04020: Bcmnn10 [K05531; EC 2.4.1.-]
BCIN_14g03800: Bcmnn11 [K05532; EC 2.4.1.-]
BCIN_12g02810: hypothetical protein [K05533; EC 2.4.1.-]
BCIN_06g05270: hypothetical protein [K05535; EC 2.4.1.-]
BCIN_13g05300: hypothetical protein [K05535; EC 2.4.1.-]
BCIN_14g01100: hypothetical protein [K05535; EC 2.4.1.-]
BCIN_15g01100: hypothetical protein [K05535; EC 2.4.1.-]
Bccyc1 (BCIN_14g02370): Bccyc1 [K08738]
BCIN_01g05120: hypothetical protein [K10256; EC 1.14.19.6, 1.14.19.22]
BCIN_02g06310: hypothetical protein [K10256; EC 1.14.19.6, 1.14.19.22]
BCIN_13g00280: hypothetical protein [K10256; EC 1.14.19.6, 1.14.19.22]
BCIN_15g00500: hypothetical protein [K11353]
BCIN_04g05150: Bcfbp26 [K19029; EC 2.7.1.105, 3.1.3.46]
BCIN_16g04350: hypothetical protein [K19030; EC 2.7.1.105, 3.1.3.46]
BCIN_10g00720: hypothetical protein [K19200]
BCIN_01g09100: hypothetical protein [K22337]
BCIN_01g10750: hypothetical protein [K22993; EC 1.14.19.6, 1.14.19.-]
BCIN_05g02720: hypothetical protein [K25162]

[Modules complete in this genome]
Valine/isoleucine biosynthesis, pyruvate => valine / 2-oxobutanoate => isoleucine (M00019)
Serine biosynthesis, glycerate-3P => serine (M00020)
Shikimate pathway, phosphoenolpyruvate + erythrose-4P => chorismate (M00022)
Tryptophan biosynthesis, chorismate => tryptophan (M00023)
Phenylalanine biosynthesis, chorismate => phenylpyruvate => phenylalanine (M00024)
Tyrosine biosynthesis, chorismate => HPP => tyrosine (M00025)
GABA (gamma-Aminobutyrate) shunt (M00027)
C10-C20 isoprenoid biosynthesis, non-plant eukaryotes (M00367)
Histidine biosynthesis, PRPP => histidine (M00026)
Ornithine biosynthesis, glutamate => ornithine (M00028)
Lysine biosynthesis, AAA pathway, 2-oxoglutarate => 2-aminoadipate => lysine (M00030)
Methionine degradation (M00035)
Ubiquinone biosynthesis, eukaryotes, 4-hydroxybenzoate + polyprenyl-PP => ubiquinone (M00128)
De novo purine biosynthesis, PRPP + glutamine => IMP (M00048)
Adenine ribonucleotide biosynthesis, IMP => ADP,ATP (M00049)
Guanine ribonucleotide biosynthesis, IMP => GDP,GTP (M00050)
Pyrimidine ribonucleotide biosynthesis, UMP => UDP/UTP,CDP/CTP (M00052)
Polyamine biosynthesis, arginine => ornithine => putrescine (M00134)
Formaldehyde assimilation, xylulose monophosphate pathway (M00344)
Deoxyribonucleotide biosynthesis, ADP/GDP/CDP/UDP => dATP/dGTP/dCTP/dUTP (M00053)
Methionine salvage pathway (M00034)
Leucine degradation, leucine => acetoacetate + acetyl-CoA (M00036)
beta-Oxidation, acyl-CoA synthesis (M00086)
C1-unit interconversion, eukaryotes (M00141)
N-glycan precursor biosynthesis (M00055)
Cysteine biosynthesis, homocysteine + serine => cysteine (M00338)
NADH dehydrogenase (ubiquinone) Fe-S protein/flavoprotein complex, mitochondria (M00143)
Succinate dehydrogenase (ubiquinone) (M00148)
Citrate cycle, first carbon oxidation, oxaloacetate => 2-oxoglutarate (M00010)
Citrate cycle, second carbon oxidation, 2-oxoglutarate => oxaloacetate (M00011)
Glyoxylate cycle (M00012)
Glycolysis, core module involving three-carbon compounds (M00002)
Gluconeogenesis, oxaloacetate => fructose-6P (M00003)
Pentose phosphate pathway (Pentose phosphate cycle) (M00004)
PRPP biosynthesis, ribose-5P => PRPP (M00005)
Lysine biosynthesis, 2-oxoglutarate => 2-oxoadipate (M00433)
Pentose phosphate pathway, oxidative phase, glucose-6P => ribulose-5P (M00006)
Glycolysis (Embden-Meyerhof pathway), glucose => pyruvate (M00001)
Glutathione biosynthesis, glutamate => glutathione (M00118)
Fatty acid elongation in endoplasmic reticulum (M00415)
Pentose phosphate pathway, non-oxidative phase, fructose-6P => ribose-5P (M00007)
Citrate cycle (TCA cycle, Krebs cycle) (M00009)
Ergocalciferol biosynthesis, FPP => ergosterol/ergocalciferol (M00102)
Malonate semialdehyde pathway, propanoyl-CoA => acetyl-CoA (M00013)
Proline biosynthesis, glutamate => proline (M00015)
Methionine biosynthesis, aspartate => homoserine => methionine (M00017)
Threonine biosynthesis, aspartate => homoserine => threonine (M00018)
Biotin biosynthesis, pimeloyl-ACP/CoA => biotin (M00123)
C5 isoprenoid biosynthesis, mevalonate pathway (M00095)
Lycopene biosynthesis, geranylgeranyl-PP => lycopene (M00097)
Acylglycerol degradation (M00098)
Sphingosine biosynthesis (M00099)
Sphingosine degradation (M00100)
Assimilatory sulfate reduction, sulfate => H2S (M00176)
UDP-Glc biosynthesis, Glc => UDP-Glc (M00549)
Glycine cleavage system (M00621)
Galactose degradation, Leloir pathway, galactose => alpha-D-glucose-1P (M00632)
Assimilatory nitrate reduction, nitrate => ammonia (M00531)
UDP-Gal biosynthesis, Gal => UDP-Gal (M00554)
N-glycosylation by oligosaccharyltransferase (M00072)
N-glycan precursor trimming (M00073)
Isoleucine biosynthesis, threonine => 2-oxobutanoate => isoleucine (M00570)
Leucine biosynthesis, 2-oxoisovalerate => 2-oxoisocaproate (M00432)
Pectin degradation (M00081)
Fatty acid biosynthesis, initiation (M00082)
Fatty acid biosynthesis, elongation (M00083)
Pyruvate oxidation, pyruvate => acetyl-CoA (M00307)
Triacylglycerol biosynthesis (M00089)
Phosphatidylcholine (PC) biosynthesis, PE => PC (M00091)
Phosphatidylethanolamine (PE) biosynthesis, ethanolamine => PE (M00092)
Phosphatidylethanolamine (PE) biosynthesis, PA => PS => PE (M00093)
Ceramide biosynthesis (M00094)
Heme biosynthesis, animals and fungi, glycine => heme (M00868)
Arginine biosynthesis, ornithine => arginine (M00844)
Glycogen degradation, glycogen => glucose-6P (M00855)
Glycogen biosynthesis, glucose-1P => glycogen/starch (M00854)
Lipoic acid biosynthesis, eukaryotes, octanoyl-ACP => dihydrolipoyl-H (M00882)
UDP-GlcNAc biosynthesis, eukaryotes, Fru-6P => UDP-GlcNAc (M00892)
Pyrimidine deoxyribonucleotide biosynthesis, UDP => dTTP (M00938)
Proline degradation, proline => glutamate (M00970)
Proline metabolism (M00972)
Pantothenate biosynthesis, 2-oxoisovalerate/spermine => pantothenate (M00913)
NAD biosynthesis, tryptophan => quinolinate => NAD (M00912)
Pyridoxal phosphate biosynthesis, R5P + glyceraldehyde-3P + glutamine => pyridoxal-P (M00916)
Thiamine biosynthesis, pyridoxal-5P => TMP/thiamine/TPP (M00898)
Ergothioneine biosynthesis, fungi, histidine => ergothioneine (M01061)
Ferricrocin biosynthesis, ornithine => ferricrocin (M01070)
Fusarinine C biosynthesis, ornithine => fusarinine C (M01071)
UDP-Galf biosynthesis, UDP-Glc => UDP-Galf (M01004)
GDP-Man biosynthesis, Man => GDP-Man (M01015)
GDP-Man biosynthesis, Fru-6P => GDP-Man (M01000)
